Energy Metabolism in an organism or community that the file does not name
Subsystem of SRR9220139.asm1 (Gibbons-Lab/2021_microbiome_course_data), a genome-scale metabolic model of an organism or community that the file does not name. It holds 7 reactions and 15 genes.
The model file names no subsystems; reactions are grouped by the subsystem or pathway that their identifiers have in BiGG, VMH, KEGG or MetaCyc, so a group may be only a fragment of its pathway.

- 2 Ferrocytochrome C [cytosol] + 4 H+ [cytosol] + 0.5 O2 [cytosol] => 2 Ferricytochrome c [cytosol] + H2O [cytosol] + 2 H+ [periplasm]. Cytochrome-c oxidase (2 protons translocated) periplasm (EC 1.9.3.1), encoded by k141_188_23 and k141_188_24. MetaNetX MNXR138189.
- Ferricytochrome c + Ferrocytochrome c C42H53FeN8O6S2 <=> Ferricytochrome b + Ferrocytochrome C in the cytosol. Cytochrome b Cytochrome c electron transfer, encoded by k141_175_2. MetaNetX MNXR138199.
- 2 Ferricytochrome b [cytosol] + Menaquinol 8 [cytosol] => 2 Ferrocytochrome c C42H53FeN8O6S2 [cytosol] + 2 H+ [periplasm] + Menaquinone 8 [cytosol]. Cytochrome b Menaquinone oxidoreductase, encoded by k141_233_26. MetaNetX MNXR97034.
- FADH2 + Menaquinone 8 => FAD + Menaquinol 8 in the cytosol. Menaquinone:FAD oxidoreductase, encoded by k141_118_2 or k141_118_3 or k141_263_69. MetaNetX MNXR99213.
- 2 Ferricytochrome c [cytosol] + H+ [cytosol] + Menaquinol 8 [cytosol] => 2 Ferrocytochrome C [cytosol] + 3 H+ [periplasm] + Menaquinone 8 [cytosol]. Menaquinone cytochrome oxidoreductase (periplasmic) 3 proton translocated / 2e-, encoded by k141_189_8. MetaNetX MNXR138201.
- Formate [periplasm] + 3 H+ [cytosol] + Menaquinone 8 [cytosol] => CO2 [periplasm] + 2 H+ [periplasm] + Menaquinol 8 [cytosol]. Formate Dehydrogenase (menaquinone-8) (periplasm) 2 protons (EC 1.2.2.1), encoded by k141_129_4 and k141_129_5. MetaNetX MNXR99482.
- Hydrogen [cytosol] + 2 H+ [cytosol] + Menaquinone 8 [cytosol] => 2 H+ [extracellular space] + Menaquinol 8 [cytosol]. Hydrogenase (menaquinone8: 2 protons), encoded by k141_113_9 and k141_226_155 and k141_48_51 and k141_48_69 and k141_48_70. Rhea 29051, 29052; MetaNetX MNXR100754.